De Novo Triacylglycerol Biosynthesis TG(22:4(7Z,10Z,13Z,16Z)/16:0/22:5(7Z,10Z,13Z,16Z,19Z)) (SMP0025241, PW026116)

Organism: Homo sapiens
Category: Metabolic

Description:
A triglyceride (TG, triacylglycerol, TAG, or triacylglyceride) is an ester derived from glycerol and three fatty acids. Triglycerides are the main constituents of body fat in humans and other animals, as well as vegetable fat. They are also present in the blood to enable the bidirectional transference of adipose fat and blood glucose from the liver, and are a major component of human skin oils. (Wikipedia) De novo biosynthesis of triglycerides is also known as the phosphatidic acid pathway, and it is mainly associated with the liver and adipose tissue. All membrane-localized enzymes are coloured dark green in the image. First, dihydroxyacetone phosphate (or glycerone phosphate) from glycolysis is used by the cytosolic enzyme glycerol-3-phosphate dehydrogenase [NAD(+)] to synthesize sn-glycerol 3-phosphate. Second, the mitochondrial outer membrane enzyme glycerol-3-phosphate acyltransferase esterifies an acyl-group to the sn-1 position of sn-glycerol 3-phosphate to form 1-acyl-sn-glycerol 3-phosphate (lysophosphatidic acid or LPA). The next three steps are localized to the endoplasmic reticulum membrane. The enzyme 1-acyl-sn-glycerol-3-phosphate acyltransferase converts LPA into phosphatidic acid (1,2-diacyl-sn-glycerol 3-phosphate) by esterifying an acyl-group to the sn-2 position of the glycerol backbone. Next, magnesium-dependent phosphatidate phosphatase catalyzes the conversion of phosphatidic acid into diacylglycerol. Last, the enzyme diacylglycerol O-acyltransferase synthesizes triacylglycerol from diacylglycerol and a fatty acyl-CoA.

Reactions and transport:
1. NADH + Dihydroxyacetone phosphate + Hydrogen Ion => NAD + Glycerol 3-phosphate; catalysed by Glycerol-3-phosphate dehydrogenase [NAD(+)], cytoplasmic (GPD1)
2. Glycerol 3-phosphate + Adrenoyl-CoA => Coenzyme A + LPA(22:4(7Z,10Z,13Z,16Z)/0:0); catalysed by Glycerol-3-phosphate acyltransferase 1, mitochondrial (GPAM)
3. LPA(22:4(7Z,10Z,13Z,16Z)/0:0) + Palmityl-CoA => Coenzyme A + PA(22:4(7Z,10Z,13Z,16Z)/16:0); catalysed by 1-acyl-sn-glycerol-3-phosphate acyltransferase alpha (AGPAT1)
4. Water + PA(22:4(7Z,10Z,13Z,16Z)/16:0) => DG(22:4(7Z,10Z,13Z,16Z)/16:0/0:0) + Phosphate; catalysed by Phosphatidate phosphatase LPIN1 (LPIN1)
5. Clupanodonoyl-CoA + DG(22:4(7Z,10Z,13Z,16Z)/16:0/0:0) => Coenzyme A + TG(22:4(7Z,10Z,13Z,16Z)/16:0/22:5(7Z,10Z,13Z,16Z,19Z)); catalysed by Diacylglycerol O-acyltransferase 1 (DGAT1)

Linked pathways:
Glycolysis via Dihydroxyacetone phosphate

Proteins:
Glycerol-3-phosphate acyltransferase 1, mitochondrial (GPAM, Q9HCL2); Glycerol-3-phosphate dehydrogenase [NAD(+)], cytoplasmic (GPD1, P21695); 1-acyl-sn-glycerol-3-phosphate acyltransferase alpha (AGPAT1, Q99943); Diacylglycerol O-acyltransferase 1 (DGAT1, O75907); Phosphatidate phosphatase LPIN1 (LPIN1, Q14693)

Metabolites:
Adrenoyl-CoA; Clupanodonoyl-CoA; Coenzyme A; DG(22:4(7Z,10Z,13Z,16Z)/16:0/0:0); Dihydroxyacetone phosphate; Glycerol 3-phosphate; Hydrogen Ion; LPA(22:4(7Z,10Z,13Z,16Z)/0:0); NAD; NADH; PA(22:4(7Z,10Z,13Z,16Z)/16:0); Palmityl-CoA; Phosphate; TG(22:4(7Z,10Z,13Z,16Z)/16:0/22:5(7Z,10Z,13Z,16Z,19Z)); Water

References:
PMID 18238778, PMID 21873652, PMID 16214399, PMID 8944226, PMID 24549054, PMID 7772607, PMID 14702039, PMID 17974005